S-methyl-5-thio-alpha-D-ribose 1-phosphate degradation III in an organism or community that the file does not name
Subsystem of DL (cumbof/muODE), a genome-scale metabolic model of an organism or community that the file does not name. It holds 3 reactions and 4 genes.

1. O-acetyl-L-homoserine:methanethiol 3-amino-3-carboxypropyltransferase, EC 2.5.1.49
   MTTL + O-Acetyl-L-homoserine => H+ + L-Methionine + Acetate  (cytosol)
   Genes: CP102280_1_2162 or CP102280_1_2165 or CP102280_1_2430

2. O-acetyl-L-homoserine:hydrogen sulfide S-(3-amino-3-carboxypropyl)transferase, EC 2.5.1.49
   O-Acetyl-L-homoserine + H2S => Acetate + Homocysteine  (cytosol)
   Genes: CP102280_1_2162 or CP102280_1_2165 or CP102280_1_2430

3. O3-acetyl-L-serine:thiosulfate 2-amino-2-carboxyethyltransferase (reducing, L-cysteine-forming), EC 2.5.1.49
   O-Acetyl-L-serine + H2S2O3 + trdrd => H+ + Acetate + L-Cysteine + Sulfite + trdox  (cytosol)
   Genes: CP102280_1_2162 or CP102280_1_2165 or CP102280_1_2166 or CP102280_1_2430